One subsystem of Aphanizomenon_flos-aquae_NIES-81_net_KBase_model (jackmeersman/ComputationalBiologyResearch), a genome-scale metabolic model of an organism or community that the file does not name: 6 reactions and 7 genes.
The model file names no subsystems; reactions are grouped by the subsystem or pathway that their identifiers have in BiGG, VMH, KEGG or MetaCyc, so a group may be only a fragment of its pathway.

1. chenodeoxycholoyltaurine amidohydrolase, EC 3.5.1.24, 3.5.1.74
   H2O + Taurochenodeoxycholate <=> Taurine + Chenodiol  (cytosol_0)
   Genes: kb|g.215706.CDS.3839 or kb|g.215706.CDS.1053 or kb|g.215706.CDS.2444 or kb|g.215706.CDS.2615 or kb|g.215706.CDS.1235 or kb|g.215706.CDS.5258

2. Taurocholate amidohydrolase, EC 3.5.1.24
   H2O + Taurocholate <=> Taurine + Cholate  (cytosol_0)
   Genes: kb|g.215706.CDS.3839 or kb|g.215706.CDS.1053 or kb|g.215706.CDS.2444 or kb|g.215706.CDS.1235 or kb|g.215706.CDS.2615 or kb|g.215706.CDS.5258

3. Glycocholate amidohydrolase, EC 3.5.1.24
   H2O + Glycocholate <=> Glycine + Cholate  (cytosol_0)
   Genes: kb|g.215706.CDS.5258 or kb|g.215706.CDS.2615 or kb|g.215706.CDS.1235 or kb|g.215706.CDS.2444 or kb|g.215706.CDS.1053 or kb|g.215706.CDS.3839

4. Glycochenodeoxycholate amidohydrolase, EC 3.5.1.24
   H2O + Glycochenodeoxycholate <=> Glycine + Chenodiol  (cytosol_0)
   Genes: kb|g.215706.CDS.1053 or kb|g.215706.CDS.2444 or kb|g.215706.CDS.3839 or kb|g.215706.CDS.5258 or kb|g.215706.CDS.1235 or kb|g.215706.CDS.2615

5. 3alpha 7alpha 12alpha 24 tetrahydroxy 5beta cholestanoyl CoA NAD oxidoreductase, EC 1.1.1.35
   NAD + 3alpha,7alpha,12alpha,24-Tetrahydroxy-5beta-cholestanoyl-CoA <=> NADH + H+ + 3alpha,7alpha,12alpha-Trihydroxy-5beta-24-oxocholestanoyl-CoA  (cytosol_0)
   Genes: kb|g.215706.CDS.5360

6. 3alpha 7alpha 24 trihydroxy 5beta cholestanoyl CoA NAD oxidoreductase, EC 1.1.1.35
   NAD + 3alpha,7alpha,24-Trihydroxy-5beta-cholestanoyl-CoA <=> NADH + H+ + 3alpha,7alpha-Dihydroxy-5beta-24-oxocholestanoyl-CoA  (cytosol_0)
   Genes: kb|g.215706.CDS.5360

Subsystem: Primary bile acid biosynthesis